Shewanella_sediminis_HAW-EB3_SEED_model (yw595/SEED): genome-scale metabolic model of Shewanella sediminis
File Seed425104.3.xml in the GitHub repository yw595/SEED.

The model has 1313 reactions, 1199 metabolites and 862 genes. Metabolites by compartment: cytosol 1014, extracellular 185.

Subsystems (reactions, genes):
- Reactions with no subsystem: 634, 314
- Exchange and demand reactions: 93, 0
- Purine conversions: 30, 28
- pyrimidine conversions: 29, 24
- Fatty Acid Biosynthesis FASII: 26, 14
- Coenzyme B12 biosynthesis: 23, 18
- Folate Biosynthesis: 21, 13
- Methionine Biosynthesis: 20, 18
- TCA Cycle: 16, 21
- Branched-Chain Amino Acid Biosynthesis: 15, 12
- KDO2-Lipid A biosynthesis: 14, 13
- De Novo Purine Biosynthesis: 12, 12
- Heme and Siroheme Biosynthesis: 12, 14
- Leucine Degradation and HMG-CoA Metabolism: 10, 13
- Mevalonate Branch of Isoprenoid Biosynthesis: 9, 7
- Histidine Biosynthesis: 9, 7
- Glutamine, Glutamate, Aspartate and Asparagine Biosynthesis: 9, 11
- Tryptophan synthesis: 9, 7
- Formaldehyde assimilation: Ribulose monophosphate pathway: 9, 8
- Ubiquinone Biosynthesis: 8, 11
- Arginine Biosynthesis: 8, 8
- Isoleucine degradation: 8, 15
- Pterin biosynthesis: 8, 4
- Riboflavin, FMN and FAD metabolism: 8, 7
- Glycerol and Glycerol-3-phosphate Uptake and Utilization: 8, 7
- Valine degradation: 8, 13
- n-Phenylalkanoic acid degradation: 8, 14
- Coenzyme A Biosynthesis: 8, 7
- Arginine and Ornithine Degradation: 7, 7
- Common Pathway For Synthesis of Aromatic Compounds (DAHP synthase to chorismate): 7, 11
- Pyridoxin (Vitamin B6) Biosynthesis: 7, 8
- Polyamine Metabolism: 7, 7
- Cobalamin synthesis: 7, 12
- NAD and NADP cofactor biosynthesis global: 7, 14
- Lysine Biosynthesis DAP Pathway: 7, 7
- Menaquinone and Phylloquinone Biosynthesis: 7, 8
- Proline, 4-hydroxyproline uptake and utilization: 6, 4
- Glycolysis and Gluconeogenesis: 6, 7
- Methylcitrate cycle: 6, 6
- Inorganic Sulfur Assimilation: 6, 11
- Pyruvate metabolism I: anaplerotic reactions, PEP: 6, 8
- Deoxyribose and Deoxynucleoside Catabolism: 6, 10
- Pentose phosphate pathway: 5, 4
- Pyruvate metabolism II: acetyl-CoA, acetogenesis from pyruvate: 5, 12
- Pyruvate Alanine Serine Interconversions: 5, 4
- Thiamin biosynthesis: 5, 3
- Fermentations: Mixed acid: 4, 8
- Sialic Acid Metabolism: 4, 4
- dTDP-rhamnose synthesis: 4, 8
- Lactose and Galactose Uptake and Utilization: 4, 4
- Proline Synthesis: 4, 3
- LOS core oligosaccharide biosynthesis: 4, 3
- Biotin biosynthesis: 4, 4
- Histidine Degradation: 4, 4
- Threonine and Homoserine Biosynthesis: 4, 5
- MLST: 4, 4
- Threonine degradation: 3, 3
- Acetyl-CoA fermentation to Butyrate: 3, 4
- Inositol catabolism: 3, 3
- Aromatic amino acid degradation: 3, 3
- Butanol Biosynthesis: 3, 6
- Isoprenoid Biosynthesis: 3, 2
- Serine Biosynthesis: 3, 5
- Alanine biosynthesis: 3, 4
- Glycine cleavage system: 3, 4
- Fermentations: Lactate: 3, 2
- Glycerolipid and Glycerophospholipid Metabolism in Bacteria: 3, 9
- Macromolecule biosynthesis: 3, 105
- Chitin and N-acetylglucosamine utilization: 2, 2
- Teichoic and lipoteichoic acids biosynthesis: 2, 3
- Methylglyoxal Metabolism: 2, 3
- Protection from Reactive Oxygen Species: 2, 3
- Phenylalanine and Tyrosine Branches from Chorismate: 2, 1
- Threonine anaerobic catabolism gene cluster: 2, 3
- Glyoxylate bypass: 2, 3
- Choline and Betaine Uptake and Betaine Biosynthesis: 2, 1
- Catechol branch of beta-ketoadipate pathway: 2, 3
- D-ribose utilization: 2, 3
- Carotenoids: 2, 2
- One-carbon metabolism by tetrahydropterines: 2, 2
- Glutathione synthesis: 2, 3
- CMP-N-acetylneuraminate Biosynthesis: 1, 2
- Methicillin resistance in Staphylococci: 1, 1
- Siderophore enterobactin biosynthesis and ferric enterbactin transport: 1, 1
- Lysine degradation: 1, 2
- Protein Acetylation and Deacetylation in Bacteria: 1, 2
- Biphenyl Degradation: 1, 1
- Di-Inositol-Phosphate biosynthesis: 1, 1
- Calvin-Benson cycle: 1, 1
- Pyruvate:ferredoxin oxidoreductase: 1, 1
- Lipid A-Ara4N pathway ( Polymyxin resistance ): 1, 1
- Glu-tRNA(Gln) transamidation: 1, 1
- Glycolate, glyoxylate interconversions: 1, 1
- Chorismate Synthesis: 1, 2
- tRNA modification Archaea Henri: 1, 1
- Methionine Salvage: 1, 1
- N-linked Glycosylation in Bacteria: 1, 3
- Sucrose Metabolism: 1, 1
- Phenylalanine synthesis: 1, 1
- Serine-glyoxylate cycle: 1, 1
- Propanediol utilization: 1, 2
- Formate dehydrogenase: 1, 4
- tRNA processing: 1, 12
- D-galactarate, D-glucarate and D-glycerate catabolism: 1, 1
- Entner-Doudoroff Pathway: 1, 1
- Terminal cytochrome C oxidases: 1, 6
- Protocatechuate branch of beta-ketoadipate pathway: 1, 1
- Glyoxylate Synthesis: 1, 2

Biomass reaction Biomass: 34.7965 H2O + 40.1701 ATP + 0.00556904 NAD + 0.00556904 NADP + 0.00556904 CoA + 0.00556904 FAD + 0.00556904 Pyridoxal phosphate + 0.00556904 S-Adenosyl-L-methionine + 0.256013 L-Glutamate + 0.00556904 Mn2+ + 0.595803 Glycine + 0.00556904 Zn2+ + 0.500058 L-Alanine + 0.209101 GTP + 0.333546 L-Lysine + 0.234679 L-Aspartate + 0.00556904 Sulfate + 0.288275 L-Arginine + 0.129877 CTP + 0.256013 L-Glutamine + 0.209702 L-Serine + 0.00556904 Cu2+ + 0.149341 L-Methionine + 0.140267 UTP + 0.00556904 Ca2+ + 0.0551573 L-Tryptophan + 0.180562 L-Phenylalanine + 0.134251 L-Tyrosine + 0.0889802 L-Cysteine + 0.00556904 Cl- + 0.438657 L-Leucine + 0.0126687 dATP + 0.0926226 L-Histidine + 0.215426 L-Proline + 0.234679 L-Asparagine + 0.00556904 Co2+ + 0.411598 L-Valine + 0.246647 L-Threonine + 0.00556904 Calomide + 0.00556904 K+ + 0.00556904 Riboflavin + 0.0108257 dGTP + 0.00556904 Mg_Mg + 0.00556904 Spermidine + 0.282551 L-Isoleucine + 0.0108257 dCTP + 0.0126687 TTP + 0.0290879 Bactoprenyl diphosphate + 0.00556904 Fe2+ + 0.00556904 fe3 + 0.00556904 ACP + 0.00556904 2-Demethylmenaquinone 8 + 0.0290879 core oligosaccharide lipid A + 0.00556904 Menaquinone 8 + 0.010648 phosphatidylethanolamine dioctadecanoyl + 0.010648 Phosphatidylglycerol dioctadecanoyl + 0.0290879 Peptidoglycan polymer (n subunits) + 0.010648 Diisoheptadecanoylphosphatidylethanolamine + 0.010648 Dianteisoheptadecanoylphosphatidylethanolamine + 0.010648 Diisoheptadecanoylphosphatidylglycerol + 0.010648 Dianteisoheptadecanoylphosphatidylglycerol + 0.010648 Stearoylcardiolipin (B. subtilis) + 0.010648 Isoheptadecanoylcardiolipin (B. subtilis) + 0.010648 Anteisoheptadecanoylcardiolipin (B. subtilis) + Protein biosynthesis + DNA replication + RNA transcription => 40 ADP + 39.9944 Phosphate + 0.602394 PPi + 40 H+ + 0.00556904 Dimethylbenzimidazole + 0.00556904 Cobinamide + Biomass + 0.00556904 apo-ACP + 0.0290879 Peptidoglycan polymer (n-1 subunits)